ATP-driven transport in an organism or community that the file does not name
Subsystem of SRR9220596.asm1 (Gibbons-Lab/2021_microbiome_course_data), a genome-scale metabolic model of an organism or community that the file does not name. It holds 13 reactions and 17 genes.
The model file names no subsystems; reactions are grouped by the subsystem or pathway that their identifiers have in BiGG, VMH, KEGG or MetaCyc, so a group may be only a fragment of its pathway.

reaction | equation | compartment | EC | gene rule | PMID
ARGabc: L-arginine transport via ABC system | L-Arginine [extracellular space] + ATP [cytosol] + H2O [cytosol] -> ADP [cytosol] + L-Arginine [cytosol] + H+ [cytosol] + Phosphate [cytosol] | several | 3.6.3.21 | k141_232_75 or k141_283_12 or k141_90_120 or k141_90_121 or (k141_283_12 and k141_283_13) or (k141_283_12 and k141_283_14 and k141_90_121) | -
ASNabc: L-asparagine transport via ABC system | L-Asparagine [extracellular space] + ATP [cytosol] + H2O [cytosol] -> ADP [cytosol] + L-Asparagine [cytosol] + H+ [cytosol] + Phosphate [cytosol] | several | - | k141_232_75 or k141_283_12 or k141_90_120 or k141_90_121 | -
GLYabc: Glycine transport via ABC system | ATP [cytosol] + Glycine [extracellular space] + H2O [cytosol] -> ADP [cytosol] + Glycine [cytosol] + H+ [cytosol] + Phosphate [cytosol] | several | - | k141_232_75 or k141_283_12 or k141_90_120 or k141_90_121 | -
LYSabc: L-lysine transport via ABC system | ATP [cytosol] + H2O [cytosol] + L-Lysine [extracellular space] -> ADP [cytosol] + H+ [cytosol] + L-Lysine [cytosol] + Phosphate [cytosol] | several | 3.6.3.21 | k141_232_75 or k141_283_12 or k141_90_120 or k141_90_121 | -
NAabc | ATP [cytosol] + H2O [cytosol] + Sodium [extracellular space] -> ADP [cytosol] + H+ [cytosol] + Sodium [cytosol] + Phosphate [cytosol] | several | - | k141_90_647 | -
NO3abc | ATP [cytosol] + H2O [cytosol] + Nitrate [extracellular space] -> ADP [cytosol] + H+ [cytosol] + Nitrate [cytosol] + Phosphate [cytosol] | several | - | k141_180_98 or k141_232_75 | -
PHEabc | ATP [cytosol] + H2O [cytosol] + L-Phenylalanine [extracellular space] -> ADP [cytosol] + H+ [cytosol] + L-Phenylalanine [cytosol] + Phosphate [cytosol] | several | - | k141_232_75 or k141_283_12 or k141_90_120 or k141_90_121 | -
PPATabc | ATP [cytosol] + H2O [cytosol] + Phosphonate [extracellular space] -> ADP [cytosol] + H+ [cytosol] + Phosphate [cytosol] + Phosphonate [cytosol] | several | - | k141_46_89 or k141_46_90 | -
RAFFabc: Raffinose transport via ABC system (import) | ATP [cytosol] + H2O [cytosol] + Raffinose [extracellular space] -> ADP [cytosol] + H+ [cytosol] + Phosphate [cytosol] + Raffinose [cytosol] | several | - | k141_46_25 and k141_46_26 and k141_46_27 | -
SERabc: L-serine transport via ABC system | ATP [cytosol] + H2O [cytosol] + L-Serine [extracellular space] -> ADP [cytosol] + H+ [cytosol] + Phosphate [cytosol] + L-Serine [cytosol] | several | - | k141_232_75 or k141_283_12 or k141_90_120 or k141_90_121 | -
THRabc: L-threonine transport via ABC system | ATP [cytosol] + H2O [cytosol] + L-Threonine [extracellular space] -> ADP [cytosol] + H+ [cytosol] + Phosphate [cytosol] + L-Threonine [cytosol] | several | - | k141_232_75 or k141_283_12 or k141_90_120 or k141_90_121 or (k141_138_65 and k141_138_66 and k141_138_67 and k141_138_68) | -
TRPabc | ATP [cytosol] + H2O [cytosol] + L-Tryptophan [extracellular space] -> ADP [cytosol] + H+ [cytosol] + Phosphate [cytosol] + L-Tryptophan [cytosol] | several | - | k141_232_75 or k141_283_12 or k141_90_120 or k141_90_121 | -
TYRabc | ATP [cytosol] + H2O [cytosol] + L-Tyrosine [extracellular space] -> ADP [cytosol] + H+ [cytosol] + Phosphate [cytosol] + L-Tyrosine [cytosol] | several | - | k141_232_75 or k141_283_12 or k141_90_120 or k141_90_121 | -